2-Oxocarboxylic acid metabolism - Planctellipticum variicoloris
KEGG pathway pvar01210
Organism: Planctellipticum variicoloris (Prokaryotes > Bacteria > Planctomycetota > Planctellipticum)
Genes are placed on KEGG's reference pathway by orthology. The organism may not use every step.
Class: Pathway map

2-Oxocarboxylic acids, also called 2-oxo acids and alpha-keto acids, are the most elementary set of metabolites that includes pyruvate (2-oxopropanoate), 2-oxobutanoate, oxaloacetate (2-oxosuccinate) and 2-oxoglutarate. This diagram illustrates the architecture of chain extension and modification reaction modules for 2-oxocarboxylic acids. The chain extension module RM001 is a tricarboxylic pathway where acetyl-CoA derived carbon is used to extend the chain length by one. The chain modification modules RM002 (including RM032) and RM033, together with a reductive amination step (RC00006 or RC00036), generate basic and branched-chain amino acids, respectively. The modification module RM030 is used in the biosynthesis of glucosinolates, a class of plant secondary metabolites, for conversion to oxime followed by addition of thio-glucose moiety. Furthermore, the chain extension from 2-oxoadipate to 2-oxosuberate is followed by coenzyme B biosynthesis in methonogenic archaea.

## Valine/isoleucine biosynthesis, pyruvate => valine / 2-oxobutanoate => isoleucine (module M00019, complete in this genome)
Step 1: Pyruvate => (S)-2-Acetolactate. (S)-2-Acetolactate + CO2 <=> 2 Pyruvate (R00226, EC 2.2.1.6). Catalysed by acetolactate synthase I/II/III large subunit: ilvB (SH412_001184); acetolactate synthase I/III small subunit: ilvN (SH412_001787).
Step 2: (S)-2-Acetolactate <=> 3-Hydroxy-3-methyl-2-oxobutanoic acid (R05071, EC 1.1.1.86). Catalysed by ketol-acid reductoisomerase: ilvC (SH412_001788).
Step 3: 3-Hydroxy-3-methyl-2-oxobutanoic acid => (R)-2,3-Dihydroxy-3-methylbutanoate. (R)-2,3-Dihydroxy-3-methylbutanoate + NADP+ <=> 3-Hydroxy-3-methyl-2-oxobutanoic acid + NADPH + H+ (R04440, EC 1.1.1.86). Catalysed by ketol-acid reductoisomerase: ilvC.
- Alternative to steps 2-3: (S)-2-Acetolactate => (R)-2,3-Dihydroxy-3-methylbutanoate. (R)-2,3-Dihydroxy-3-methylbutanoate + NADP+ <=> (S)-2-Acetolactate + NADPH + H+ (R04439, EC 1.1.1.86). Catalysed by ketol-acid reductoisomerase: ilvC.
Step 4: (R)-2,3-Dihydroxy-3-methylbutanoate => 3-Methyl-2-oxobutanoic acid. (R)-2,3-Dihydroxy-3-methylbutanoate <=> 3-Methyl-2-oxobutanoic acid + H2O (R04441, EC 4.2.1.9). Catalysed by dihydroxy-acid dehydratase: ilvD (SH412_003289), SH412_004263.
Step 5: 3-Methyl-2-oxobutanoic acid <=> L-Valine. L-Valine + 2-Oxoglutarate <=> 3-Methyl-2-oxobutanoic acid + L-Glutamate (R01214, EC 2.6.1.42). Catalysed by branched-chain amino acid aminotransferase: SH412_001769, ilvE (SH412_003619), SH412_004089.
Step 6: New starting compound: 2-Oxobutanoate => (S)-2-Aceto-2-hydroxybutanoate. Pyruvate + 2-Oxobutanoate <=> (S)-2-Aceto-2-hydroxybutanoate + CO2 (R08648, EC 2.2.1.6). Catalysed by acetolactate synthase I/II/III large subunit: ilvB; acetolactate synthase I/III small subunit: ilvN.
Step 7: (S)-2-Aceto-2-hydroxybutanoate <=> (R)-3-Hydroxy-3-methyl-2-oxopentanoate (R05069, EC 1.1.1.86). Catalysed by ketol-acid reductoisomerase: ilvC.
Step 8: (R)-3-Hydroxy-3-methyl-2-oxopentanoate => (R)-2,3-Dihydroxy-3-methylpentanoate. (R)-2,3-Dihydroxy-3-methylpentanoate + NADP+ <=> (R)-3-Hydroxy-3-methyl-2-oxopentanoate + NADPH + H+ (R05068, EC 1.1.1.86). Catalysed by ketol-acid reductoisomerase: ilvC.
Step 9: (R)-2,3-Dihydroxy-3-methylpentanoate => (S)-3-Methyl-2-oxopentanoic acid. (R)-2,3-Dihydroxy-3-methylpentanoate <=> (S)-3-Methyl-2-oxopentanoic acid + H2O (R05070, EC 4.2.1.9). Catalysed by dihydroxy-acid dehydratase: ilvD, SH412_004263.
Step 10: (S)-3-Methyl-2-oxopentanoic acid <=> L-Isoleucine. L-Isoleucine + 2-Oxoglutarate <=> (S)-3-Methyl-2-oxopentanoic acid + L-Glutamate (R02199, EC 2.6.1.42). Catalysed by branched-chain amino acid aminotransferase: SH412_001769, ilvE, SH412_004089.

## Ornithine biosynthesis, glutamate => ornithine (module M00028, complete in this genome)
Step 1: L-Glutamate => N-Acetyl-L-glutamate. Acetyl-CoA + L-Glutamate <=> CoA + N-Acetyl-L-glutamate (R00259, EC 2.3.1.1). Catalysed by amino-acid N-acetyltransferase: SH412_000377; glutamate N-acetyltransferase / amino-acid N-acetyltransferase: argJ (SH412_004514).
Step 2: N-Acetyl-L-glutamate => N-Acetyl-L-glutamate 5-phosphate. ATP + N-Acetyl-L-glutamate <=> ADP + N-Acetyl-L-glutamate 5-phosphate (R02649, EC 2.7.2.8). Catalysed by acetylglutamate kinase: argB (SH412_000090).
Step 3: N-Acetyl-L-glutamate 5-phosphate => N-Acetyl-L-glutamate 5-semialdehyde. N-Acetyl-L-glutamate 5-semialdehyde + Orthophosphate + NADP+ <=> N-Acetyl-L-glutamate 5-phosphate + NADPH + H+ (R03443, EC 1.2.1.38). Catalysed by N-acetyl-gamma-glutamyl-phosphate reductase: argC (SH412_005551).
Step 4: N-Acetyl-L-glutamate 5-semialdehyde => N-Acetylornithine. N-Acetylornithine + 2-Oxoglutarate <=> N-Acetyl-L-glutamate 5-semialdehyde + L-Glutamate (R02283, EC 2.6.1.11). Catalysed by acetylornithine/N-succinyldiaminopimelate aminotransferase: SH412_000089.
Step 5: N-Acetylornithine => L-Ornithine. N-Acetylornithine + H2O <=> Acetate + L-Ornithine (R00669, EC 3.5.1.16). Catalysed by acetylornithine deacetylase: SH412_000594, SH412_001358. Alternatively: N-Acetylornithine + L-Glutamate <=> L-Ornithine + N-Acetyl-L-glutamate (R02282, EC 2.3.1.35). Catalysed by glutamate N-acetyltransferase / amino-acid N-acetyltransferase: argJ.

## Citrate cycle, first carbon oxidation, oxaloacetate => 2-oxoglutarate (module M00010, complete in this genome)
Step 1: Oxaloacetate + Acetyl-CoA => Citrate. Citrate + CoA <=> Acetyl-CoA + H2O + Oxaloacetate (R00351, EC 2.3.3.1). Catalysed by citrate synthase: SH412_001016, SH412_004446.
Step 2: Citrate => Isocitrate. Citrate <=> cis-Aconitate + H2O (R01325, EC 4.2.1.3). Catalysed by aconitate hydratase: acnA (SH412_002947). Then: Isocitrate <=> cis-Aconitate + H2O (R01900, EC 4.2.1.3). Catalysed by aconitate hydratase: acnA. Alternatively: Citrate <=> Isocitrate (R01324, EC 4.2.1.3). Catalysed by aconitate hydratase: acnA.
Step 3: Isocitrate => 2-Oxoglutarate. Isocitrate + NAD+ <=> 2-Oxoglutarate + CO2 + NADH + H+ (R00709, EC 1.1.1.41). Catalysed by isocitrate dehydrogenase (NAD+): SH412_004710.

## Leucine biosynthesis, 2-oxoisovalerate => 2-oxoisocaproate (module M00432, complete in this genome)
Step 1: 3-Methyl-2-oxobutanoic acid + Acetyl-CoA => alpha-Isopropylmalate. alpha-Isopropylmalate + CoA <=> Acetyl-CoA + 3-Methyl-2-oxobutanoic acid + H2O (R01213, EC 2.3.3.13). Catalysed by 2-isopropylmalate synthase: SH412_002150, cimA (SH412_002726), SH412_004518.
Step 2: alpha-Isopropylmalate => (2R,3S)-3-Isopropylmalate. alpha-Isopropylmalate <=> 2-Isopropylmaleate + H2O (R03968, EC 4.2.1.33). Catalysed by 3-isopropylmalate/(R)-2-methylmalate dehydratase large subunit: leuC (SH412_004731); 3-isopropylmalate/(R)-2-methylmalate dehydratase small subunit: leuD (SH412_004736). Then: (2R,3S)-3-Isopropylmalate <=> 2-Isopropylmaleate + H2O (R04001, EC 4.2.1.33). Catalysed by 3-isopropylmalate/(R)-2-methylmalate dehydratase large subunit: leuC; 3-isopropylmalate/(R)-2-methylmalate dehydratase small subunit: leuD.
Step 3: (2R,3S)-3-Isopropylmalate => 4-Methyl-2-oxopentanoate. (2R,3S)-3-Isopropylmalate + NAD+ <=> (2S)-2-Isopropyl-3-oxosuccinate + NADH + H+ (R04426, EC 1.1.1.85). Catalysed by 3-isopropylmalate dehydrogenase: leuB (SH412_002053). Then: 4-Methyl-2-oxopentanoate + CO2 <=> (2S)-2-Isopropyl-3-oxosuccinate (R01652). Non-enzymatic.

## Pyruvate oxidation, pyruvate => acetyl-CoA (module M00307, complete in this genome)
Step 1: Pyruvate + Thiamin diphosphate => 2-(alpha-Hydroxyethyl)thiamine diphosphate. Pyruvate + Thiamin diphosphate <=> 2-(alpha-Hydroxyethyl)thiamine diphosphate + CO2 (R00014, EC 1.2.4.1, 2.2.1.6). Catalysed by pyruvate dehydrogenase E1 component: aceE (SH412_001092); acetolactate synthase I/II/III large subunit: ilvB; acetolactate synthase I/III small subunit: ilvN.
Step 2: 2-(alpha-Hydroxyethyl)thiamine diphosphate + Enzyme N6-(lipoyl)lysine <=> [Dihydrolipoyllysine-residue acetyltransferase] S-acetyldihydrolipoyllysine + Thiamin diphosphate (R03270, EC 1.2.4.1). Catalysed by pyruvate dehydrogenase E1 component: aceE.
Step 3: [Dihydrolipoyllysine-residue acetyltransferase] S-acetyldihydrolipoyllysine => Acetyl-CoA + Enzyme N6-(dihydrolipoyl)lysine. Acetyl-CoA + Enzyme N6-(dihydrolipoyl)lysine <=> CoA + [Dihydrolipoyllysine-residue acetyltransferase] S-acetyldihydrolipoyllysine (R02569, EC 2.3.1.12). Catalysed by pyruvate dehydrogenase E2 component (dihydrolipoyllysine-residue acetyltransferase): SH412_001093, SH412_005078.
- Alternative to steps 1-3: Pyruvate => Acetyl-CoA. Pyruvate + CoA + NAD+ <=> Acetyl-CoA + CO2 + NADH + H+ (R00209, EC 1.2.1.104). Catalysed by pyruvate dehydrogenase E1 component: aceE; dihydrolipoyl dehydrogenase: lpdA (SH412_001094), lpdA (SH412_001929); pyruvate dehydrogenase E2 component (dihydrolipoyllysine-residue acetyltransferase): SH412_001093, SH412_005078. Alternatively: 2 Reduced ferredoxin + Acetyl-CoA + CO2 + 2 H+ <=> 2 Oxidized ferredoxin + Pyruvate + CoA (R01196, EC 1.2.7.1). Catalysed by pyruvate-ferredoxin/flavodoxin oxidoreductase: nifJ (SH412_002981). Alternatively: Pyruvate + CoA + Oxidized flavodoxin <=> Acetyl-CoA + CO2 + Reduced flavodoxin (R10866, EC 1.2.8.1). Catalysed by pyruvate-ferredoxin/flavodoxin oxidoreductase: nifJ.
Step 4: Enzyme N6-(dihydrolipoyl)lysine => Enzyme N6-(lipoyl)lysine. Enzyme N6-(dihydrolipoyl)lysine + NAD+ <=> Enzyme N6-(lipoyl)lysine + NADH + H+ (R07618, EC 1.8.1.4). Catalysed by dihydrolipoyl dehydrogenase: lpdA.

## Isoleucine biosynthesis, pyruvate => 2-oxobutanoate (module M00535, partly present)
Step 1: Pyruvate => (R)-2-Methylmalate. Reaction R07399. No gene is listed for this step.
Step 2: (R)-2-Methylmalate => 2-Methylmaleate. (R)-2-Methylmalate <=> 2-Methylmaleate + H2O (R03896, EC 4.2.1.35). Catalysed by 3-isopropylmalate/(R)-2-methylmalate dehydratase large subunit: leuC; 3-isopropylmalate/(R)-2-methylmalate dehydratase small subunit: leuD.
Step 3: 2-Methylmaleate => D-erythro-3-Methylmalate. 2-Methylmaleate + H2O <=> D-erythro-3-Methylmalate (R03898, EC 4.2.1.35). Catalysed by 3-isopropylmalate/(R)-2-methylmalate dehydratase large subunit: leuC; 3-isopropylmalate/(R)-2-methylmalate dehydratase small subunit: leuD.
Step 4: D-erythro-3-Methylmalate => 2-Oxobutanoate. 2-Oxobutanoate + CO2 + NADH + H+ <=> D-erythro-3-Methylmalate + NAD+ (R00994, EC 1.1.1.85). Catalysed by 3-isopropylmalate dehydrogenase: leuB.

## Further reactions
- L-Aspartate => 4-Phospho-L-aspartate. ATP + L-Aspartate <=> ADP + 4-Phospho-L-aspartate (R00480, EC 2.7.2.4). Catalysed by aspartate kinase: SH412_002265.
- 4-Phospho-L-aspartate => L-Aspartate 4-semialdehyde. L-Aspartate 4-semialdehyde + Orthophosphate + NADP+ <=> 4-Phospho-L-aspartate + NADPH + H+ (R02291, EC 1.2.1.11). Catalysed by aspartate-semialdehyde dehydrogenase: SH412_002584.
- Links 2-Oxoglutarate + L-Phenylalanine and L-Glutamate + Phenylpyruvate. L-Phenylalanine + 2-Oxoglutarate <=> Phenylpyruvate + L-Glutamate (R00694, EC 2.6.1.1). Catalysed by aspartate aminotransferase: SH412_001469.
- Links 2-Oxoglutarate + L-Tyrosine and L-Glutamate + 3-(4-Hydroxyphenyl)pyruvate. L-Tyrosine + 2-Oxoglutarate <=> 3-(4-Hydroxyphenyl)pyruvate + L-Glutamate (R00734, EC 2.6.1.1). Catalysed by aspartate aminotransferase: SH412_001469.
- 2-Oxoglutarate => Succinyl-CoA. 2-Oxoglutarate + CoA + NAD+ <=> Succinyl-CoA + CO2 + NADH + H+ (R08549, EC 1.2.1.105). Catalysed by 2-oxoglutarate dehydrogenase E1 component: SH412_001333; dihydrolipoyl dehydrogenase: lpdA; 2-oxoglutarate dehydrogenase E2 component (dihydrolipoamide succinyltransferase): odhB (SH412_001334).
- 2-Oxoadipate => Glutaryl-CoA. 2-Oxoadipate + CoA + NAD+ <=> Glutaryl-CoA + CO2 + NADH + H+ (R01933, EC 1.2.1.-). Catalysed by dihydrolipoyl dehydrogenase: lpdA; 2-oxoglutarate dehydrogenase E2 component (dihydrolipoamide succinyltransferase): odhB.
- 2-Oxoadipate <=> L-2-Aminoadipate. L-2-Aminoadipate + 2-Oxoglutarate <=> 2-Oxoadipate + L-Glutamate (R01939, EC 2.6.1.39). Catalysed by 2-aminoadipate transaminase: SH412_002041.
- 3-Methyl-2-oxobutanoic acid => 2-Methylpropanoyl-CoA. 3-Methyl-2-oxobutanoic acid + CoA + NAD+ <=> 2-Methylpropanoyl-CoA + CO2 + NADH + H+ (R01210, EC 1.2.1.25). Catalysed by dihydrolipoyl dehydrogenase: lpdA; 2-oxoisovalerate dehydrogenase E1 component: SH412_005079.
- 2-Oxobutanoate <=> (S)-2-Aminobutanoate. (S)-2-Aminobutanoate + 2-Oxoglutarate <=> 2-Oxobutanoate + L-Glutamate (R10991, EC 2.6.1.42). Catalysed by branched-chain amino acid aminotransferase: SH412_001769, ilvE, SH412_004089.
- (S)-3-Methyl-2-oxopentanoic acid => (S)-2-Methylbutanoyl-CoA. (S)-3-Methyl-2-oxopentanoic acid + CoA + NAD+ <=> (S)-2-Methylbutanoyl-CoA + CO2 + NADH + H+ (R03171, EC 1.2.1.25). Catalysed by dihydrolipoyl dehydrogenase: lpdA; 2-oxoisovalerate dehydrogenase E1 component: SH412_005079.
- Oxaloacetate <=> L-Aspartate. L-Aspartate + 2-Oxoglutarate <=> Oxaloacetate + L-Glutamate (R00355, EC 2.6.1.1). Catalysed by aspartate aminotransferase: SH412_001469.
- alpha-Isopropylmalate => (2R,3S)-3-Isopropylmalate. (2R,3S)-3-Isopropylmalate <=> alpha-Isopropylmalate (R10170, EC 4.2.1.33). Catalysed by 3-isopropylmalate/(R)-2-methylmalate dehydratase large subunit: leuC; 3-isopropylmalate/(R)-2-methylmalate dehydratase small subunit: leuD.
- (2R,3S)-3-Isopropylmalate => 4-Methyl-2-oxopentanoate. (2R,3S)-3-Isopropylmalate + NAD+ <=> 4-Methyl-2-oxopentanoate + CO2 + NADH + H+ (R10052, EC 1.1.1.85). Catalysed by 3-isopropylmalate dehydrogenase: leuB.
- 4-Methyl-2-oxopentanoate <=> L-Leucine. L-Leucine + 2-Oxoglutarate <=> 4-Methyl-2-oxopentanoate + L-Glutamate (R01090, EC 2.6.1.42). Catalysed by branched-chain amino acid aminotransferase: SH412_001769, ilvE, SH412_004089.
- 4-Methyl-2-oxopentanoate => 3-Methylbutanoyl-CoA. 4-Methyl-2-oxopentanoate + CoA + NAD+ <=> 3-Methylbutanoyl-CoA + CO2 + NADH + H+ (R01651, EC 1.2.1.25). Catalysed by dihydrolipoyl dehydrogenase: lpdA; 2-oxoisovalerate dehydrogenase E1 component: SH412_005079.
- L-Alanine <=> Pyruvate. L-Alanine + Glyoxylate <=> Pyruvate + Glycine (R00369, EC 2.6.1.44, 2.6.1.-). Catalysed by alanine-glyoxylate transaminase / serine-glyoxylate transaminase / serine-pyruvate transaminase: SH412_004183; 2-aminoadipate transaminase: SH412_002041.
- 2-(2'-Methylthio)ethylmalic acid <=> 3-(2'-Methylthio)ethylmalic acid (R08620, EC 4.2.1.170). Catalysed by 3-isopropylmalate/(R)-2-methylmalate dehydratase large subunit: leuC.
- Links 2-Oxo-5-methylthiopentanoic acid and Homomethionine. 2-Oxo-5-methylthiopentanoic acid + L-Amino acid <=> Homomethionine + 2-Oxo acid (R08622, EC 2.6.1.-). Catalysed by branched-chain amino acid aminotransferase: SH412_001769, ilvE, SH412_004089.
- 2-(3'-Methylthio)propylmalic acid <=> 3-(3'-Methylthio)propylmalic acid (R08624, EC 4.2.1.170). Catalysed by 3-isopropylmalate/(R)-2-methylmalate dehydratase large subunit: leuC.
- Links 2-Oxo-6-methylthiohexanoic acid and Dihomomethionine. 2-Oxo-6-methylthiohexanoic acid + L-Amino acid <=> Dihomomethionine + 2-Oxo acid (R08626, EC 2.6.1.-). Catalysed by branched-chain amino acid aminotransferase: SH412_001769, ilvE, SH412_004089.
- 2-(4'-Methylthio)butylmalic acid <=> 3-(4'-Methylthio)butylmalic acid (R08628, EC 4.2.1.170). Catalysed by 3-isopropylmalate/(R)-2-methylmalate dehydratase large subunit: leuC.
- 2-(5'-Methylthio)pentylmalic acid <=> 3-(5'-Methylthio)pentylmalic acid (R08634, EC 4.2.1.170). Catalysed by 3-isopropylmalate/(R)-2-methylmalate dehydratase large subunit: leuC.
- 2-(6'-Methylthio)hexylmalic acid <=> 3-(6'-Methylthio)hexylmalic acid (R08641, EC 4.2.1.170). Catalysed by 3-isopropylmalate/(R)-2-methylmalate dehydratase large subunit: leuC.
- 2-(7'-Methylthio)heptylmalic acid <=> 3-(7'-Methylthio)heptylmalic acid (R08645, EC 4.2.1.170). Catalysed by 3-isopropylmalate/(R)-2-methylmalate dehydratase large subunit: leuC.

## Modules complete in this genome
- Valine/isoleucine biosynthesis, pyruvate => valine / 2-oxobutanoate => isoleucine (M00019)
- Ornithine biosynthesis, glutamate => ornithine (M00028)
- Citrate cycle, first carbon oxidation, oxaloacetate => 2-oxoglutarate (M00010)
- Citrate cycle, second carbon oxidation, 2-oxoglutarate => oxaloacetate (M00011)
- Leucine biosynthesis, 2-oxoisovalerate => 2-oxoisocaproate (M00432)
- Pyruvate oxidation, pyruvate => acetyl-CoA (M00307)
